De Novo Triacylglycerol Biosynthesis TG(a-21:0/21:0/14:0) (SMP0038158, PW039062)

Organism: Homo sapiens
Category: Metabolic

Reactions and transport:
1. NADH + Dihydroxyacetone phosphate + Hydrogen Ion => NAD + Glycerol 3-phosphate; catalyst: Glycerol-3-phosphate dehydrogenase [NAD(+)], cytoplasmic (GPD1)
2. Anteisoheneicosanoyl-CoA + Glycerol 3-phosphate => Coenzyme A + LPA(a-21:0/0:0); catalyst: Glycerol-3-phosphate acyltransferase 1, mitochondrial (GPAM)
3. Heneicosanoyl-CoA + LPA(a-21:0/0:0) => Coenzyme A + PA(a-21:0/21:0); catalyst: 1-acyl-sn-glycerol-3-phosphate acyltransferase alpha (AGPAT1)
4. PA(a-21:0/21:0) + Water => DG(a-21:0/21:0/0:0) + Phosphate; catalyst: Phosphatidate phosphatase LPIN1 (LPIN1)
5. DG(a-21:0/21:0/0:0) + Tetradecanoyl-CoA => Coenzyme A + TG(a-21:0/21:0/14:0); catalyst: Diacylglycerol O-acyltransferase 1 (DGAT1)

Linked pathways:
Glycolysis via Dihydroxyacetone phosphate

Proteins:
Glycerol-3-phosphate acyltransferase 1, mitochondrial (GPAM, Q9HCL2); Glycerol-3-phosphate dehydrogenase [NAD(+)], cytoplasmic (GPD1, P21695); 1-acyl-sn-glycerol-3-phosphate acyltransferase alpha (AGPAT1, Q99943); Diacylglycerol O-acyltransferase 1 (DGAT1, O75907); Phosphatidate phosphatase LPIN1 (LPIN1, Q14693)

Metabolites:
Anteisoheneicosanoyl-CoA; Coenzyme A; DG(a-21:0/21:0/0:0); Dihydroxyacetone phosphate; Glycerol 3-phosphate; Heneicosanoyl-CoA; Hydrogen Ion; LPA(a-21:0/0:0); NAD; NADH; PA(a-21:0/21:0); Phosphate; TG(a-21:0/21:0/14:0); Tetradecanoyl-CoA; Water

Description:
A triglyceride (TG, triacylglycerol, TAG, or triacylglyceride) is an ester derived from glycerol and three fatty acids. Triglycerides are the main constituents of body fat in humans and other animals, as well as vegetable fat. They are also present in the blood to enable the bidirectional transference of adipose fat and blood glucose from the liver, and are a major component of human skin oils. (Wikipedia) De novo biosynthesis of triglycerides is also known as the phosphatidic acid pathway, and it is mainly associated with the liver and adipose tissue. All membrane-localized enzymes are coloured dark green in the image. First, dihydroxyacetone phosphate (or glycerone phosphate) from glycolysis is used by the cytosolic enzyme glycerol-3-phosphate dehydrogenase [NAD(+)] to synthesize sn-glycerol 3-phosphate. Second, the mitochondrial outer membrane enzyme glycerol-3-phosphate acyltransferase esterifies an acyl-group to the sn-1 position of sn-glycerol 3-phosphate to form 1-acyl-sn-glycerol 3-phosphate (lysophosphatidic acid or LPA). The next three steps are localized to the endoplasmic reticulum membrane. The enzyme 1-acyl-sn-glycerol-3-phosphate acyltransferase converts LPA into phosphatidic acid (1,2-diacyl-sn-glycerol 3-phosphate) by esterifying an acyl-group to the sn-2 position of the glycerol backbone. Next, magnesium-dependent phosphatidate phosphatase catalyzes the conversion of phosphatidic acid into diacylglycerol. Last, the enzyme diacylglycerol O-acyltransferase synthesizes triacylglycerol from diacylglycerol and a fatty acyl-CoA.

References:
PMID 18238778, PMID 21873652, PMID 16214399, PMID 8944226, PMID 24549054, PMID 7772607, PMID 14702039, PMID 17974005